blankName (QuantitativeBiology/ai-hackathon-humangem): Transport reactions (part 15 of 21)
Organism: Homo sapiens
4157 reactions and 563 genes.

2845. Phosphate Transporter, Peroxisome (MAR01626), EC 2.4.1.198
   Pi [cytosol] ⇌ Pi [peroxisome]
   Rhea 32826, 32823; MetaNetX MNXR102871

2846. Transport of Pristanal, Peroxisomal (MAR01645)
   2(S)-pristanal [peroxisome] ⇌ 2(S)-pristanal [cytosol]
   MetaNetX MNXR103182

2847. Transport of Pristanic Acid, Peroxisomal (MAR01648), EC 1.13.11.27
   (2S)-pristanic acid [peroxisome] ⇌ (2S)-pristanic acid [cytosol]
   MetaNetX MNXR103185

2848. Transport (ATP-Dependent) into Extracellular Space (MAR11966)
   ATP [cytosol] + H2O [cytosol] + (2S)-pristanic acid [cytosol] → ADP [cytosol] + H+ [cytosol] + Pi [cytosol] + (2S)-pristanic acid [extracellular]
   Evidence: PMID 9831619, 5555776, 23104810

2849. Pyridoxamine 5'-Phosphate Transport via Diffusion, Mitochondrial (MAR01680)
   pyridoxamine-phosphate [cytosol] ⇌ pyridoxamine-phosphate [mitochondria]
   Evidence: PMID 6263901, 7174673
   MetaNetX MNXR103356

2850. Pyridoxal 5'-Phosphate Transport via Diffusion, Mitochondrial (MAR01683)
   pyridoxal-phosphate [cytosol] ⇌ pyridoxal-phosphate [mitochondria]
   Evidence: PMID 6263901, 7174673
   MetaNetX MNXR103359

2851. 13-Cis-Retinoic Acid Transport, Nuclear (MAR01688), EC 2.4.2.2
   13-cis-retinoate [cytosol] ⇌ 13-cis-retinoate [nucleus]
   Evidence: PMID 1503811
   MetaNetX MNXR103427

2852. Fatty Acid Retinol Efflux (MAR01698)
   retinyl-ester [cytosol] → retinyl-ester [extracellular]
   Evidence: PMID 1503811
   MetaNetX MNXR103996

2853. Fatty Acid Retinol Efflux (9-Cis) (MAR01705)
   Fatty Acid 9-Cis-Retinol [cytosol] → Fatty Acid 9-Cis-Retinol [extracellular]
   Evidence: PMID 1503811
   MetaNetX MNXR103997

2854. Ser/Thr Transport (from Golgi to Lysosome) (MAR01712)
   Protein-Linked Serine Or Threonine Residue (O-Glycosylation Site) [Golgi apparatus] ⇌ Protein-Linked Serine Or Threonine Residue (O-Glycosylation Site) [lysosome]
   Evidence: PMID 10811962, 11161786
   MetaNetX MNXR104656

2855. Thiamine Triphosphate Transport in via Anion Antiport (MAR01793)
   3 H2O [extracellular] + thiamin-PPP [cytosol] → 3 H2O [cytosol] + thiamin-PPP [extracellular]
   Genes: SLC19A1
   Evidence: PMID 10542220, 14770311
   MetaNetX MNXR104826

2856. Fatty Acid Intracellular Transport (MAR01795)
   (5Z,8Z,11Z,14Z,17Z)-eicosapentaenoyl-CoA [cytosol] ⇌ (5Z,8Z,11Z,14Z,17Z)-eicosapentaenoyl-CoA [peroxisome]
   MetaNetX MNXR104902

2857. 27 Hydroxy Cholesterol Transport (MAR01824)
   26-hydroxycholesterol [endoplasmic reticulum] ⇌ 26-hydroxycholesterol [mitochondria]
   MetaNetX MNXR105232

2858. Transport of 26-Hydroxycholesterol, Intracellular (MAR10455)
   26-hydroxycholesterol [mitochondria] ⇌ 26-hydroxycholesterol [cytosol]

2859. Transport of 26-Hydroxycholesterol, Extracellular Space, within Lipoproteins (MAR11880)
   26-hydroxycholesterol [cytosol] → 26-hydroxycholesterol [extracellular]
   Evidence: PMID 10998465

2860. Lipid, Flip-Flop Intracellular Transport (MAR01825)
   5beta-cholestane-3alpha,7alpha-diol [cytosol] ⇌ 5beta-cholestane-3alpha,7alpha-diol [endoplasmic reticulum]
   Evidence: PMID 12840657
   MetaNetX MNXR105233

2861. Lipid, Flip-Flop Intracellular Transport (MAR01826)
   7alpha,12alpha-dihydroxycholest-4-en-3-one [mitochondria] ⇌ 7alpha,12alpha-dihydroxycholest-4-en-3-one [endoplasmic reticulum]
   Evidence: PMID 12840657
   MetaNetX MNXR105235

2862. MAR01592
   7alpha,12alpha-dihydroxycholest-4-en-3-one [endoplasmic reticulum] + ATP [endoplasmic reticulum] + H2O [endoplasmic reticulum] → 7alpha,12alpha-dihydroxycholest-4-en-3-one [cytosol] + ADP [endoplasmic reticulum] + H+ [endoplasmic reticulum] + Pi [endoplasmic reticulum]
   Evidence: PMID 12543708
   MetaNetX MNXR105428

2863. MAR01593
   7alpha,12alpha-dihydroxycholest-4-en-3-one [cytosol] ⇌ 7alpha,12alpha-dihydroxycholest-4-en-3-one [endoplasmic reticulum]
   Evidence: PMID 12543708
   MetaNetX MNXR105235

2864. Transport of 7Alpha, 12Alpha-Dihydroxycholest-4-En-3-One, Active Transport (MAR11386)
   7alpha,12alpha-dihydroxycholest-4-en-3-one [cytosol] + ATP [cytosol] + H2O [cytosol] → ADP [cytosol] + H+ [cytosol] + Pi [cytosol] + 7alpha,12alpha-dihydroxycholest-4-en-3-one [extracellular]
   Genes: ABCB11 or ABCC3 or ABCC11
   Evidence: PMID 19498215

2865. Cholesterol Ester Transporter (MAR01827)
   cholesterol-ester pool [extracellular] ⇌ cholesterol-ester pool [cytosol]
   Evidence: PMID 12840657
   MetaNetX MNXR105236

2866. Cholesterol Ester Transporter (MAR01828)
   Cholesterol Ester [extracellular] ⇌ Cholesterol Ester [cytosol]
   Evidence: PMID 12840657
   MetaNetX MNXR105238

2867. 24 Trihydroxy Cholesterol Transport (MAR01829), EC 6.2.1.7
   cholest-5-ene-3beta,7alpha,24(S)-triol [endoplasmic reticulum] ⇌ cholest-5-ene-3beta,7alpha,24(S)-triol [cytosol]
   MetaNetX MNXR105239

2868. 24 Trihydroxy Cholesterol Transport (MAR01849), EC 6.2.1.7
   cholest-5-ene-3beta,7alpha,24(S)-triol [cytosol] ⇌ cholest-5-ene-3beta,7alpha,24(S)-triol [extracellular]
   MetaNetX MNXR105239

2869. 25 Trihydroxy Cholesterol Transport (MAR01851), EC 6.2.1.7
   cholest-5-ene-3beta,7alpha,25-triol [endoplasmic reticulum] ⇌ cholest-5-ene-3beta,7alpha,25-triol [cytosol]
   MetaNetX MNXR105240

2870. 25 Trihydroxy Cholesterol Transport (MAR01856), EC 6.2.1.7
   cholest-5-ene-3beta,7alpha,25-triol [cytosol] ⇌ cholest-5-ene-3beta,7alpha,25-triol [extracellular]
   MetaNetX MNXR105240

2871. 27 Trihydroxy Cholesterol Transport (MAR01858)
   cholest-5-ene-3beta,7alpha,27-triol [endoplasmic reticulum] ⇌ cholest-5-ene-3beta,7alpha,27-triol [cytosol]
   MetaNetX MNXR105241

2872. 27 Trihydroxy Cholesterol Transport (MAR01860)
   cholest-5-ene-3beta,7alpha,27-triol [cytosol] ⇌ cholest-5-ene-3beta,7alpha,27-triol [extracellular]
   MetaNetX MNXR105241

2873. Transport Reaction (MAR02223)
   arachidonate [lysosome] → arachidonate [endoplasmic reticulum]
   Evidence: PMID 11023036, 12739169, 12856180, 12883891, 1554704, 18021224, 4553030, 793184, 8725559, 8781017
   MetaNetX MNXR95918

2874. Transport Reaction (MAR02224)
   palmitate [lysosome] → palmitate [endoplasmic reticulum]
   Evidence: PMID 11023036, 12739169, 12856180, 12883891, 1554704, 18021224, 4553030, 793184, 8725559, 8781017

2875. Solute Carrier Family 27 (Fatty Acid Transporter), Member 5 Tcdb:4.C.1.1.5 Tcdb:4.C.1.1.8 (MAR02272)
   stearidonic acid [lysosome] → stearidonic acid [endoplasmic reticulum]
   Genes: SLC27A5
   Evidence: PMID 11023036, 12739169, 12856180, 12883891, 1554704, 18021224, 4553030, 793184, 8725559, 8781017
   MetaNetX MNXR104604

2876. Vesicular Transport (MAR02273)
   linoleate [lysosome] → linoleate [endoplasmic reticulum]
   Evidence: PMID 11023036, 12739169, 12856180, 12883891, 1554704, 18021224, 4553030, 793184, 8725559, 8781017
   MetaNetX MNXR101107

2877. Postulated Transport Reaction (MAR02274)
   lanosterol [endoplasmic reticulum] → lanosterol [peroxisome]
   Evidence: PMID 11023036, 12739169, 12856180, 12883891, 1554704, 18021224, 4553030, 793184, 8725559, 8781017
   MetaNetX MNXR101014

2878. Postulated Transport Reaction (MAR02275)
   choloyl-CoA [endoplasmic reticulum] ⇌ choloyl-CoA [cytosol]
   Evidence: PMID 10884298, 6469982
   MetaNetX MNXR105412

2879. Postulated Transport Reaction (MAR02283)
   25(R)DHCA-CoA [endoplasmic reticulum] + ATP [endoplasmic reticulum] + H2O [endoplasmic reticulum] → 25(R)DHCA-CoA [peroxisome] + ADP [endoplasmic reticulum] + H+ [endoplasmic reticulum] + Pi [endoplasmic reticulum]
   Evidence: PMID 12543708, 17034878
   MetaNetX MNXR105423

2880. Vesicular Transport (MAR02290)
   ATP [peroxisome] + H2O [peroxisome] + taurocholate [peroxisome] → ADP [peroxisome] + H+ [peroxisome] + Pi [peroxisome] + taurocholate [extracellular]
   Evidence: PMID 12663868, 14716480, 15209530, 15297262, 1599411, 17416343, 9068608
   Rhea 50053, 50052; MetaNetX MNXR104744

2881. Postulated Transport Reaction (MAR02291)
   3alpha,7alpha-dihydroxy-5beta-cholest-24-enoyl-CoA [mitochondria] ⇌ 3alpha,7alpha-dihydroxy-5beta-cholest-24-enoyl-CoA [cytosol]
   Evidence: PMID 10884298, 6469982

2882. Vesicular Transport (MAR02298)
   ATP [peroxisome] + H2O [peroxisome] + taurochenodeoxycholate [peroxisome] → ADP [peroxisome] + H+ [peroxisome] + Pi [peroxisome] + taurochenodeoxycholate [extracellular]
   Evidence: PMID 15297262, 17416343
   Rhea 50065, 50064; MetaNetX MNXR105431

2883. Vesicular Transport (MAR02316), EC 3.1.1.13
   gamma-linolenate [lysosome] → gamma-linolenate [endoplasmic reticulum]
   Evidence: PMID 11023036, 12739169, 12856180, 12883891, 1554704, 18021224, 4553030, 793184, 8725559, 8781017
   MetaNetX MNXR101114

2884. Vesicular Transport (MAR02318), EC 3.1.1.13
   oleate [lysosome] → oleate [endoplasmic reticulum]
   Evidence: PMID 11023036, 12739169, 12856180, 12883891, 1554704, 18021224, 4553030, 793184, 8725559, 8781017
   MetaNetX MNXR99110

2885. Vesicular Transport (MAR02320), EC 3.1.1.13
   palmitolate [lysosome] → palmitolate [endoplasmic reticulum]
   Evidence: PMID 11023036, 12739169, 12856180, 12883891, 1554704, 18021224, 4553030, 793184, 8725559, 8781017
   MetaNetX MNXR99102

2886. Vesicular Transport (MAR02333)
   linolenate [lysosome] → linolenate [endoplasmic reticulum]
   Evidence: PMID 11023036, 12739169, 12856180, 12883891, 1554704, 18021224, 4553030, 793184, 8725559, 8781017
   MetaNetX MNXR101110

2887. Vesicular Transport (MAR02335)
   dihomo-gamma-linolenate [lysosome] → dihomo-gamma-linolenate [endoplasmic reticulum]
   Evidence: PMID 11023036, 12739169, 12856180, 12883891, 1554704, 18021224, 4553030, 793184, 8725559, 8781017
   MetaNetX MNXR97504

2888. Free Diffusion (MAR02346), EC 4.2.1.1
   formaldehyde [extracellular] ⇌ formaldehyde [cytosol]
   Evidence: PMID 10938543, 11493685, 12713833, 12747791, 14640555, 17259996, 17504134, 17826101, 7011879, 7672338
   MetaNetX MNXR99238

2889. MAR08532
   formaldehyde [cytosol] ⇌ formaldehyde [mitochondria]
   MetaNetX MNXR99281

2890. MAR03867
   formaldehyde [cytosol] ⇌ formaldehyde [peroxisome]

2891. MAR08531
   formaldehyde [cytosol] ⇌ formaldehyde [lysosome]
   MetaNetX MNXR99270

2892. Facilitated Diffusion (MAR02351), EC 4.2.1.1
   Pi [cytosol] → Pi [extracellular]
   Genes: XPR1
   Evidence: PMID 10938543, 11493685, 12713833, 12747791, 14640555, 17259996, 17504134, 17826101, 7011879, 7672338
   Rhea 32824, 32823; MetaNetX MNXR102871

2893. Active Transport (MAR02360), EC 3.4.19.9
   thioredoxin [cytosol] → thioredoxin [mitochondria]
   Evidence: PMID 12930836, 16288981, 911815
   MetaNetX MNXR104924

2894. Postulated Transport Reaction (MAR02379), EC 2.3.1.86
   palmitoleoyl-CoA [cytosol] ⇌ palmitoleoyl-CoA [mitochondria]
   MetaNetX MNXR105477

2895. Utilized Transport (MAR02382), EC 1.8.1.9
   GSH [cytosol] → GSH [extracellular]
   Evidence: PMID 15845416
   MetaNetX MNXR100449

2896. ATP-Binding Cassette (ABC) Tcdb:3.A.1.211.1 (MAR02385), EC 1.3.1.27
   ATP [cytosol] + H2O [cytosol] + Gm4-Pool [cytosol] → ADP [cytosol] + H+ [cytosol] + Pi [cytosol] + Gm4-Pool [extracellular]
   Genes: ABCA1
   Evidence: PMID 16858612
   MetaNetX MNXR105497

2897. Utilized Transport (MAR02479)
   gamma-linolenoyl-CoA [cytosol] ⇌ gamma-linolenoyl-CoA [endoplasmic reticulum]
   Evidence: PMID 10049700, 10574970, 11389679, 11557028, 11564694, 12824232, 12930836, 14574404, 16288981, 911815
   MetaNetX MNXR101111

2898. Utilized Transport (MAR02481)
   dihomo-gamma-linolenoyl-CoA [cytosol] ⇌ dihomo-gamma-linolenoyl-CoA [endoplasmic reticulum]
   Evidence: PMID 10049700, 10574970, 11389679, 11557028, 11564694, 12824232, 12930836, 14574404, 16288981, 911815
   MetaNetX MNXR106330

2899. Transport of Acetylcarnitine from Peroxisomes to Cytosol (MAR04645)
   O-acetylcarnitine [peroxisome] ⇌ O-acetylcarnitine [cytosol]
   Genes: SLC25A20
   Evidence: PMID 10486279, 11257506
   MetaNetX MNXR95412

2900. O-Acetylcarnintine Transport into Mitochondria via Diffusion (MAR00060), EC 3.1.3.2
   O-acetylcarnitine [cytosol] ⇌ O-acetylcarnitine [mitochondria]
   Genes: SLC25A20
   Evidence: PMID 14598172, 977593
   MetaNetX MNXR95412

2901. Transport of O-Acetylcarnitine (MAR09912)
   Na+ [cytosol] + O-acetylcarnitine [cytosol] ⇌ Na+ [extracellular] + O-acetylcarnitine [extracellular]
   Genes: SLC22A5

2902. Transport of Acetyl Carnitine (MAR11250)
   O-acetylcarnitine [extracellular] ⇌ O-acetylcarnitine [cytosol]

2903. Transport of Dimethylnonanoylcarnitine from Peroxisomes to Cytosol (MAR04782)
   4,8-dimethylnonanoylcarnitine [peroxisome] ⇌ 4,8-dimethylnonanoylcarnitine [cytosol]
   Genes: SLC25A20
   Evidence: PMID 11001805, 10486279, 11257506
   MetaNetX MNXR96433

2904. Transport of Docosapentenoylcoa into Peroxisomes. (MAR04793)
   (4Z,7Z,10Z,13Z,16Z)-docosapentaenoyl-CoA [cytosol] + ATP [cytosol] + H2O [cytosol] → (4Z,7Z,10Z,13Z,16Z)-docosapentaenoyl-CoA [peroxisome] + ADP [cytosol] + H+ [cytosol] + Pi [cytosol]
   Genes: ABCD1 and ABCD2
   Evidence: PMID 18854420
   MetaNetX MNXR97195

2905. Transport of 13-Docosenoylcoa into Peroxisomes (MAR04803)
   ATP [cytosol] + H2O [cytosol] + 13-Docosenoyl Coenzyme A [cytosol] → ADP [cytosol] + H+ [cytosol] + Pi [cytosol] + 13-Docosenoyl Coenzyme A [peroxisome]
   Genes: ABCD1 and ABCD2
   Evidence: PMID 18854420

2906. Transport of Behenoylcoa into Peroxisomes (MAR04811)
   ATP [cytosol] + docosanoyl-CoA [cytosol] + H2O [cytosol] → ADP [cytosol] + docosanoyl-CoA [peroxisome] + H+ [cytosol] + Pi [cytosol]
   Genes: ABCD1 and ABCD2
   Evidence: PMID 18854420
   MetaNetX MNXR97683

2907. Transport of Nervonylcoa into Peroxisomes (MAR06597)
   (15Z)-tetracosenoyl-CoA [cytosol] + ATP [cytosol] + H2O [cytosol] → (15Z)-tetracosenoyl-CoA [peroxisome] + ADP [cytosol] + H+ [cytosol] + Pi [cytosol]
   Genes: ABCD1 and ABCD2
   Evidence: PMID 18854420
   MetaNetX MNXR102021

2908. Transport of Phytanoylcoa from Cytosol to Peroxisomes. (MAR06779)
   ATP [cytosol] + 2 H2O [cytosol] + 3(S)-Phytanoyl Coenzyme A [cytosol] → ADP [cytosol] + CoA [cytosol] + H+ [cytosol] + Pi [cytosol] + Dibenzo[A,L]Pyrene-11,12-Diol [peroxisome]
   Genes: ABCD3
   Evidence: PMID 24333844, 33500543
   MetaNetX MNXR104292

2909. Transport of Stearidonylcoa into Peroxisomes. (MAR06816)
   (6Z,9Z,12Z,15Z)-octadecatetraenoyl-CoA [cytosol] + ATP [cytosol] + H2O [cytosol] → ADP [cytosol] + H+ [cytosol] + Pi [cytosol] + (6Z,9Z,12Z,15Z)-octadecatetraenoyl-CoA [peroxisome]
   Genes: ABCD1
   Evidence: PMID 17039367
   MetaNetX MNXR104601

2910. Transport of Alanylalanine by the Apical Pept1 Amino Acid Transporters (MAR06862)
   H+ [extracellular] + D-alanyl-D-alanine [extracellular] → H+ [cytosol] + D-alanyl-D-alanine [cytosol]
   Genes: SLC15A1
   Evidence: PMID 7858848, 14965252, 14977407, 10330047
   MetaNetX MNXR95676

2911. Transport of L-Carnosine by the Apical Pept1 Amino Acid Transporters (MAR06871)
   H+ [extracellular] + carnosine [extracellular] → carnosine [cytosol] + H+ [cytosol]
   Genes: SLC15A1
   Evidence: PMID 7858848, 14965252, 14977407, 10330047
   Rhea 64405, 64404; MetaNetX MNXR96451

2912. Transport of Carnosine (MAR09821)
   carnosine [extracellular] ⇌ carnosine [cytosol]

2913. Transport of L-Carnosine by Hpt3 Or Hpt4 Peptide Transporter (MAR06872)
   carnosine [lysosome] → carnosine [cytosol]
   Genes: SLC15A3 or SLC15A4
   Evidence: PMID 16289537, 12905028, 17681807
   MetaNetX MNXR96453

2914. Transport of Glycyl-Glycine by the Apical Pept1 Amino Acid Transporters (MAR06899)
   Glycyl-Glycine [extracellular] → Glycyl-Glycine [cytosol]
   Genes: SLC15A1
   Evidence: PMID 7858848, 14965252, 14977407, 10330047
   MetaNetX MNXR100346

2915. Transport of Glycylphenylalanine by the Apical Pept1 Amino Acid Transporters (MAR06900)
   H+ [extracellular] + Glycyl-Phenylalanine [extracellular] → H+ [cytosol] + Glycyl-Phenylalanine [cytosol]
   Genes: SLC15A1
   Evidence: PMID 7858848, 14965252, 14977407, 10330047
   MetaNetX MNXR100358

2916. Transport of Glycylsarcosine by the Apical Pept1 Amino Acid Transporters (MAR06917)
   H+ [extracellular] + Glycylsarcosine [extracellular] → H+ [cytosol] + Glycylsarcosine [cytosol]
   Genes: SLC15A1
   Evidence: PMID 7858848, 14965252, 14977407, 10330047
   MetaNetX MNXR100362

2917. Transport of L-Histidine by Hpt3 Or Hpt4 Peptide Transporters (MAR07101)
   H+ [lysosome] + histidine [lysosome] → H+ [cytosol] + histidine [cytosol]
   Genes: SLC15A3 or SLC15A4
   Evidence: PMID 16289537, 12905028, 17681807
   MetaNetX MNXR100645

2918. Transport of 5-HPETE into the Enterocytes (MAR07107)
   2 5(S)-HPETE [cytosol] ⇌ 2 5(S)-HPETE [endoplasmic reticulum]
   Genes: FABP1
   Evidence: PMID 9555061, 18511927, 9054409, 9082452, 19019918
   MetaNetX MNXR100689
   Note: https://doi.org/doi:10.7282/T3VX0GPX

2919. Transport of Leucylglycine by the Apical Pept1 Amino Acid Transporters (MAR07148)
   H+ [extracellular] + Leucyl-Glycine [extracellular] → H+ [cytosol] + Leucyl-Glycine [cytosol]
   Genes: SLC15A1
   Evidence: PMID 7858848, 14965252, 14977407, 10330047
   MetaNetX MNXR101043

2920. Efflux of Alpha-Tocopherol into the Lyphatics in Chylomicrons (MAR07658)
   alpha-tocopherol [cytosol] + ATP [cytosol] + H2O [cytosol] → ADP [cytosol] + alpha-tocopherol [extracellular] + H+ [cytosol] + Pi [cytosol]
   Genes: ABCA1
   Evidence: PMID 15213020, 17320165
   MetaNetX MNXR105204

2921. Transport of 3Aib_D into Mitochondria (MAR07751)
   D-3-amino-isobutanoate [cytosol] ⇌ D-3-amino-isobutanoate [mitochondria]
   MetaNetX MNXR94852
   Note: no transporter could be identified, so diffusion is assumed.

2922. Diffusion of S-Adenosyl-L-Homocysteine (MAR07805)
   SAH [mitochondria] ⇌ SAH [cytosol]
   Evidence: PMID 8283303
   MetaNetX MNXR95626

2923. Transport of Q10 (MAR07819)
   ubiquinone [extracellular] ⇌ ubiquinone [cytosol]
   MetaNetX MNXR97066

2924. Transport of dATP into Mitochondria (MAR07821)
   dATP [cytosol] → dATP [mitochondria]
   Evidence: PMID 16816105, 17403938
   MetaNetX MNXR97176

2925. Transport of Dihydroxyacetone Phosphate into Cytosol (MAR08111)
   DHAP [mitochondria] → DHAP [cytosol]
   MetaNetX MNXR97366

2926. MAR04393
   DHAP [cytosol] ⇌ DHAP [peroxisome]
   Evidence: PMID 17045662
   MetaNetX MNXR97366

2927. Transport of Dihydroxyacetone Phosphate (MAR09825)
   DHAP [extracellular] ⇌ DHAP [cytosol]

2928. Acid Phosphatase (FMN), Extracellular (MAR08969)
   H2O + FMN → Pi + riboflavin  (extracellular)
   Genes: ALPI
   Rhea 35588, 35587; MetaNetX MNXR95393

2929. MAR06505
   riboflavin [cytosol] ⇌ riboflavin [extracellular]
   Rhea 35018, 35015; MetaNetX MNXR104033

2930. MAR08730
   ATP [cytosol] + H2O [cytosol] + riboflavin [extracellular] → ADP [cytosol] + H+ [cytosol] + Pi [cytosol] + riboflavin [cytosol]
   Genes: SLC52A3
   Rhea 61353, 61352; MetaNetX MNXR104031

2931. Secretion of Riboflavin (MAR09910)
   ATP [cytosol] + H2O [cytosol] + riboflavin [cytosol] → ADP [cytosol] + H+ [cytosol] + Pi [cytosol] + riboflavin [extracellular]
   Genes: SLC52A1 or SLC52A2
   Evidence: PMID 21854757, 20463145, 8504119
   Rhea 61353, 61352; MetaNetX MNXR104032
   Note: https://doi.org/10.1258/000456306775141713 chapter 12, page 291-292

2932. K Transport (MAR08976)
   H+ [cytosol] + K+ [extracellular] ⇌ H+ [extracellular] + K+ [cytosol]
   MetaNetX MNXR100939

2933. Transport of NAD into Mitochondria (MAR08982)
   NAD+ [cytosol] ⇌ NAD+ [mitochondria]
   MetaNetX MNXR101900

2934. (R)-Pantetheine Amidohydrolase (MAR08986)
   H2O + pantetheine → pantothenate + cysteamine  (extracellular)
   MetaNetX MNXR103049

2935. Cysteamine:Oxygen Oxidoreductase, Extracellular (MAR07817)
   O2 + cysteamine → H+ + hypotaurine  (extracellular)
   Rhea 14410, 14409; MetaNetX MNXR96988

2936. MAR04721
   Na+ [extracellular] + pantothenate [extracellular] → Na+ [cytosol] + pantothenate [cytosol]
   Genes: SLC5A6
   Evidence: PMID 10334869, 12603856, 17024033, 9516450
   MetaNetX MNXR103054

2937. Transport of (R)-Pantothenate (MAR09057)
   pantothenate [extracellular] ⇌ pantothenate [cytosol]
   Evidence: PMID 21749321
   MetaNetX MNXR103051

2938. MAR08930
   ATP [cytosol] + H2O [cytosol] + 2 Na+ [extracellular] + pantothenate [extracellular] → ADP [cytosol] + H+ [cytosol] + 2 Na+ [cytosol] + pantothenate [cytosol] + Pi [cytosol]
   Genes: SLC5A6
   MetaNetX MNXR103055

2939. MAR09607
   2 Na+ [extracellular] + pantothenate [extracellular] → 2 Na+ [cytosol] + pantothenate [cytosol]
   Genes: SLC5A6

2940. Pantothenate Sodium Symporter Ii (MAR01636)
   ATP [cytosol] + H2O [cytosol] + Na+ [extracellular] + pantothenate [extracellular] → ADP [cytosol] + H+ [cytosol] + Na+ [cytosol] + pantothenate [cytosol] + Pi [cytosol]
   Genes: SLC5A6
   Evidence: PMID 10329687, 10334869, 12646417, 15561972, 9516450
   MetaNetX MNXR103055

2941. Diphopshate Transporter, Mitochondrial (MAR08987)
   PPi [cytosol] ⇌ PPi [mitochondria]
   MetaNetX MNXR103112
   Note: added during gap-filling.

2942. Transport of Ubiquinol into Lymph (MAR08991)
   ubiquinol [cytosol] ⇌ ubiquinol [extracellular]
   Evidence: PMID 17482886
   MetaNetX MNXR103390

2943. Secretion of Sulfocysteine into Extracellular Space (MAR08994)
   S-Sulfo-L-Cysteine [cytosol] ⇌ S-Sulfo-L-Cysteine [extracellular]
   Evidence: PMID 2621485
   MetaNetX MNXR104356

2944. Transport of Ubiquinol into Cytosol (MAR08997)
   ubiquinol [mitochondria] ⇌ ubiquinol [cytosol]
   MetaNetX MNXR103390

2945. Transport of Ubiquinone into Mitochondria (MAR08998)
   ubiquinone [cytosol] ⇌ ubiquinone [mitochondria]
   MetaNetX MNXR97066

2946. Transport of 3- (4-Hydroxyphenyl)Pyruvate (MAR08999)
   4-hydroxyphenylpyruvate [extracellular] ⇌ 4-hydroxyphenylpyruvate [cytosol]
   MetaNetX MNXR94846

2947. MAR06781
   4-hydroxyphenylpyruvate [cytosol] + H+ [cytosol] ⇌ 4-hydroxyphenylpyruvate [mitochondria] + H+ [mitochondria]
   MetaNetX MNXR94845

2948. Transport of 3-Methyl-2-Oxobutanoate (MAR09000)
   3-methyl-2-oxobutyrate [extracellular] ⇌ 3-methyl-2-oxobutyrate [cytosol]
   MetaNetX MNXR94924

2949. MAR03746
   3-methyl-2-oxobutyrate [cytosol] ⇌ 3-methyl-2-oxobutyrate [mitochondria]

2950. 3-Methyl-2-Oxobutanoate Mitochondrial Transport via Proton Symport (MAR00045)
   3-methyl-2-oxobutyrate [cytosol] + H+ [cytosol] → 3-methyl-2-oxobutyrate [mitochondria] + H+ [mitochondria]
   Evidence: PMID 8428987
   MetaNetX MNXR94923

2951. Transport of 3-Methyl-2-Oxopentanoate (MAR09001)
   2-oxo-3-methylvalerate [extracellular] ⇌ 2-oxo-3-methylvalerate [cytosol]
   MetaNetX MNXR94926

2952. MAR08093
   2-oxo-3-methylvalerate [cytosol] + H+ [cytosol] → 2-oxo-3-methylvalerate [mitochondria] + H+ [mitochondria]
   MetaNetX MNXR94927

2953. Transport of 4-Methyl-2-Oxopentanoate (MAR09003)
   4-methyl-2-oxopentanoate [extracellular] ⇌ 4-methyl-2-oxopentanoate [cytosol]
   MetaNetX MNXR95035

2954. MAR08099
   4-methyl-2-oxopentanoate [cytosol] + H+ [cytosol] → 4-methyl-2-oxopentanoate [mitochondria] + H+ [mitochondria]
   MetaNetX MNXR95034

2955. Transport of 5-S-Methyl-5-Thioadenosine (MAR09004)
   5-methylthioadenosine [extracellular] ⇌ 5-methylthioadenosine [cytosol]
   MetaNetX MNXR95087

2956. Transport of 5-Oxoprolinate (MAR09005)
   2 Na+ [extracellular] + 5-oxoproline [extracellular] ⇌ 5-oxoproline [cytosol] + 2 Na+ [cytosol]
   MetaNetX MNXR95092

2957. Transport of S-Adenosyl-L-Homocysteine (MAR09006)
   SAH [extracellular] ⇌ SAH [cytosol]
   MetaNetX MNXR95626

2958. Transport of 5-Amino-1- (5-Phospho-D-Ribosyl)Imidazole-4-Carboxamide (MAR09007), EC 1.1.1.44
   AICAR [extracellular] ⇌ AICAR [cytosol]
   MetaNetX MNXR95641

2959. Transport of Anthranilate (MAR09008)
   anthranilate [extracellular] ⇌ anthranilate [cytosol]
   MetaNetX MNXR95845

2960. Transport of N-Carbamoyl-L-Aspartate (MAR09009)
   N-carbamoyl-L-aspartate [extracellular] ⇌ N-carbamoyl-L-aspartate [cytosol]
   MetaNetX MNXR96462

2961. Transport of Glyceraldehyde (MAR09060)
   Na+ [extracellular] + glyceraldehyde [extracellular] ⇌ glyceraldehyde [cytosol] + Na+ [cytosol]

2962. Transport of 3-Hydroxyanthranilate (MAR09723)
   3-hydroxyanthranilate [extracellular] ⇌ 3-hydroxyanthranilate [cytosol]

2963. Transport of 2-Phospho-D-Glycerate (MAR09820)
   2-phospho-D-glycerate [extracellular] ⇌ 2-phospho-D-glycerate [cytosol]

2964. Transport of Choline Phosphate (MAR09822)
   phosphocholine [extracellular] ⇌ phosphocholine [cytosol]

2965. MAR08244
   phosphocholine [cytosol] ⇌ phosphocholine [lysosome]
   MetaNetX MNXR96707

2966. MAR08243
   phosphocholine [cytosol] ⇌ phosphocholine [Golgi apparatus]
   MetaNetX MNXR96703

2967. Choline Phosphate Intracellular Transport (MAR12097)
   phosphocholine [cytosol] ⇌ phosphocholine [nucleus]

2968. Transport of Cystine (MAR09823)
   L-cystathionine [extracellular] ⇌ L-cystathionine [cytosol]

2969. MAR03921
   L-cystathionine [cytosol] ⇌ L-cystathionine [mitochondria]

2970. Transport of Dimethylglycine (MAR09826)
   dimethylglycine [extracellular] ⇌ dimethylglycine [cytosol]

2971. MAR08438
   dimethylglycine [cytosol] ⇌ dimethylglycine [mitochondria]
   MetaNetX MNXR97522

2972. Transport of Fumarate (MAR09828)
   fumarate [extracellular] ⇌ fumarate [cytosol]
   MetaNetX MNXR99715

2973. MAR03971
   fumarate [cytosol] + Pi [mitochondria] → fumarate [mitochondria] + Pi [cytosol]
   Genes: SLC25A10
   MetaNetX MNXR99716

2974. Transport of Glycerophosphocholine (MAR09829)
   sn-glycerol-3-PC [extracellular] ⇌ sn-glycerol-3-PC [cytosol]
   MetaNetX MNXR99874

2975. Transport of D-Glucuronate (MAR09830)
   glucuronate [extracellular] ⇌ glucuronate [cytosol]

2976. MAR08887
   glucuronate [cytosol] + H+ [cytosol] ⇌ glucuronate [lysosome] + H+ [lysosome]
   Genes: SLC17A5
   MetaNetX MNXR100234

2977. MAR08886
   glucuronate [cytosol] → glucuronate [endoplasmic reticulum]
   MetaNetX MNXR100235

2978. Transport of Xanthine (MAR09833)
   xanthine [extracellular] ⇌ xanthine [cytosol]
   MetaNetX MNXR105226

2979. MAR04647
   xanthine [cytosol] ⇌ xanthine [peroxisome]

2980. Transport of XMP (MAR09834)
   xanthosine-5-phosphate [extracellular] ⇌ xanthosine-5-phosphate [cytosol]

2981. Transport of Xanthosine (MAR09835)
   xanthosine [extracellular] ⇌ xanthosine [cytosol]

2982. Transport of 3-Phospho-D-Glycerate (MAR09836)
   3-phospho-D-glycerate [extracellular] ⇌ 3-phospho-D-glycerate [cytosol]

2983. MAR04367
   3-phospho-D-glycerate [cytosol] ⇌ 3-phospho-D-glycerate [mitochondria]
   Evidence: PMID 4358819
   MetaNetX MNXR94974

2984. Transport of UDP-Glucuronate (MAR09837)
   UDP-glucuronate [extracellular] ⇌ UDP-glucuronate [cytosol]

2985. MAR07568, EC 2.4.1.212
   UDP-glucuronate [cytosol] + UDP-N-acetylglucosamine [cytosol] → 2 H+ [cytosol] + hyaluronan biosynthesis, precursor 1 [extracellular] + 2 UDP [cytosol]
   Genes: HAS3 or HAS1 or HAS2
   MetaNetX MNXR100558

2986. MAR07569, EC 2.4.1.212
   hyaluronan biosynthesis, precursor 1 [extracellular] + UDP-glucuronate [cytosol] + UDP-N-acetylglucosamine [cytosol] → 2 H+ [cytosol] + hyaluronate [extracellular] + 2 UDP [cytosol]
   Genes: HAS3 or HAS1 or HAS2
   MetaNetX MNXR100559

2987. MAR07570
   hyaluronate [extracellular] → hyaluronate [lysosome]
   MetaNetX MNXR100564

2988. Transport of Glycerophosphoric Acid (MAR09839)
   sn-glycerol-3-phosphate [extracellular] ⇌ sn-glycerol-3-phosphate [cytosol]

2989. MAR06389
   Pi [mitochondria] + sn-glycerol-3-phosphate [cytosol] → Pi [cytosol] + sn-glycerol-3-phosphate [mitochondria]
   Genes: SLC37A1
   Evidence: PMID 12811562
   MetaNetX MNXR100321

2990. MAR08891
   sn-glycerol-3-phosphate [cytosol] → sn-glycerol-3-phosphate [mitochondria]
   MetaNetX MNXR100308

2991. MAR05414
   sn-glycerol-3-phosphate [cytosol] ⇌ sn-glycerol-3-phosphate [peroxisome]
   Evidence: PMID 17045662
   MetaNetX MNXR100308

2992. Formation of Glycerol-3-Phosphate (MAR09958), EC 3.1.1.4
   Glycerol 2-Phosphate ⇌ sn-glycerol-3-phosphate  (cytosol)
   Evidence: PMID 182119, 3829393

2993. Transport of Nicotinate D-Ribonucleotide (MAR09840)
   nicotinate ribonucleotide [extracellular] ⇌ nicotinate ribonucleotide [cytosol]

2994. MAR04275
   nicotinate ribonucleotide [cytosol] ⇌ nicotinate ribonucleotide [nucleus]
   MetaNetX MNXR101961

2995. Transport of Orotidylic Acid (MAR09841)
   orotidine-5-phosphate [extracellular] ⇌ orotidine-5-phosphate [cytosol]

2996. Heme Transport by ABCg2 (MAR09899)
   ATP [cytosol] + H2O [cytosol] + heme [cytosol] → ADP [cytosol] + H+ [cytosol] + heme [extracellular] + Pi [cytosol]
   Genes: ABCG2

2997. Transport of L-Arginosuccinic Acid (MAR09911)
   argininosuccinate [cytosol] → argininosuccinate [extracellular]

2998. Transport of O-Propanoylcarnitine (MAR09913)
   Na+ [cytosol] + O-propanoylcarnitine [cytosol] → Na+ [extracellular] + O-propanoylcarnitine [extracellular]
   Genes: SLC22A5

2999. Transport of O-Propanoylcarnitine, Sodium Symport (MAR10367)
   O-propanoylcarnitine [cytosol] ⇌ O-propanoylcarnitine [extracellular]

3000. Transport of Azelaic Acid (C08261, Azelate), Extracellular (MAR09929)
   azelaic acid [cytosol] ⇌ azelaic acid [extracellular]

3001. Secretion of 3-Methyl-Thio-Propionate (MAR09955), EC 3.1.1.3
   3-Methyl-Thio-Propionate [cytosol] → 3-Methyl-Thio-Propionate [extracellular]
   Evidence: PMID 3899101, 3085650, 1770796, 3689352

3002. Transport of Elaidic Carnitine, Sodium Symport (MAR09957), EC 3.1.1.4
   (9E)-octadecenoylcarnitine [cytosol] + Na+ [cytosol] ⇌ Na+ [extracellular] + (9E)-octadecenoylcarnitine [extracellular]

3003. Transport of Elaidic Carnitine by Diffusion (MAR10178)
   (9E)-octadecenoylcarnitine [cytosol] ⇌ (9E)-octadecenoylcarnitine [extracellular]

3004. Transport of Phenyl Lactate (MAR09960), EC 3.1.1.4
   H+ [cytosol] + Phenyllactate [cytosol] ⇌ H+ [extracellular] + Phenyllactate [extracellular]

3005. Transport of 21-Hydroxypregnenolone, Active Transport (MAR09965), EC 3.1.1.4
   21-hydroxypregnenolone [cytosol] + ATP [cytosol] + H2O [cytosol] → ADP [cytosol] + H+ [cytosol] + Pi [cytosol] + 21-hydroxypregnenolone [extracellular]

3006. Transport of 21-Hydroxypregnenolone, Diffusion (MAR09966), EC 3.1.1.4
   21-hydroxypregnenolone [cytosol] ⇌ 21-hydroxypregnenolone [extracellular]

3007. Transport of 3- (4-Hydroxyphenyl)Lactate (MAR09968), EC 3.1.1.4
   4-hydroxyphenyllactate [cytosol] + H+ [cytosol] ⇌ H+ [extracellular] + 4-hydroxyphenyllactate [extracellular]

3008. Transport of 3- (3-Hydroxy-Phenyl)Propionate Hydroxy Derivative Glucuronide into Urine (MAR09970), EC 3.1.1.4
   3-(3-Hydroxy-Phenyl)Propionate Hydroxy Derivative Glucuronide [cytosol] ⇌ 3-(3-Hydroxy-Phenyl)Propionate Hydroxy Derivative Glucuronide [extracellular]
   Evidence: PMID 11375750

3009. Transpot of 3-Hydroxypropionate (MAR09972), EC 3.1.1.4
   hydracrylate [cytosol] ⇌ hydracrylate [extracellular]

3010. Transport of 3-Methoxytyramine, Diffusion (MAR09976), EC 3.1.1.4
   3-methoxytyramine [cytosol] ⇌ 3-methoxytyramine [extracellular]

3011. Transport of 3-Ureidoisobutyrate, Diffusion (MAR09977), EC 3.1.1.4
   3-ureidoisobutyrate [cytosol] ⇌ 3-ureidoisobutyrate [extracellular]

3012. Diffusion of 4-Acetamidobutanoate (MAR09978), EC 3.1.1.4
   4-acetamidobutanoate [extracellular] ⇌ 4-acetamidobutanoate [cytosol]

3013. Transport of 4- (Trimethylammonio)Butanoate, Sodium Symport (MAR09979), EC 3.1.1.4
   gamma-butyrobetaine [cytosol] + Na+ [cytosol] ⇌ Na+ [extracellular] + gamma-butyrobetaine [extracellular]

3014. Transport of 4- (Trimethylammonio)Butanoate, Proton Symport (MAR09980), EC 3.1.1.4
   gamma-butyrobetaine [cytosol] + H+ [cytosol] ⇌ H+ [extracellular] + gamma-butyrobetaine [extracellular]

3015. Transport of 5, 6-Dihydrouracil, Sodium Symport (MAR09983), EC 3.1.1.4
   5,6-Dihydrouracil [cytosol] + Na+ [cytosol] ⇌ Na+ [extracellular] + 5,6-Dihydrouracil [extracellular]

3016. Transport of 5, 6-Dihydrouracil, Diffusion (MAR09984), EC 3.1.1.4
   5,6-Dihydrouracil [cytosol] ⇌ 5,6-Dihydrouracil [extracellular]

3017. Transport of 5(S)-HPETE, Active Transport (MAR09986), EC 3.1.1.4
   5(S)-HPETE [cytosol] + ATP [cytosol] + H2O [cytosol] → ADP [cytosol] + H+ [cytosol] + Pi [cytosol] + 5(S)-HPETE [extracellular]
   Evidence: PMID 9831619, 5555776, 23104810

3018. Transport of 5(S)-HPETE, Diffusion (MAR09987), EC 3.1.1.4
   5(S)-HPETE [cytosol] ⇌ 5(S)-HPETE [extracellular]

3019. D-Arabitol Transport via Diffusion (MAR09990), EC 3.1.1.4
   D-Arabitol [extracellular] ⇌ D-Arabitol [cytosol]

3020. D-Arabitol Transport in via Proton Symporter (MAR09991), EC 3.1.1.4
   H+ [extracellular] + D-Arabitol [extracellular] ⇌ H+ [cytosol] + D-Arabitol [cytosol]
   MetaNetX MNXR95189

3021. Transport of N-Acetyl-L-Glutamate, Diffusion (MAR09993), EC 3.1.1.4
   N-acetyl-L-glutamate [cytosol] ⇌ N-acetyl-L-glutamate [extracellular]

3022. Intra-Cellular Transport of Acetyl-Glycine (MAR09994), EC 3.1.1.4
   Acetyl-Glycine [mitochondria] ⇌ Acetyl-Glycine [cytosol]
   Evidence: PMID 24816252

3023. Extracellular Transport of Acetyl-Glycine (MAR09995), EC 3.1.1.4
   Acetyl-Glycine [cytosol] ⇌ Acetyl-Glycine [extracellular]
   Evidence: PMID 24816252

3024. Intracellular Transport of Acetyl-Lysine (MAR09997), EC 3.1.1.4
   Acetyl-L-Lysine [mitochondria] ⇌ Acetyl-L-Lysine [cytosol]

3025. Transport of Acetyl-Lysine, Extracellular (MAR09996), EC 3.1.1.4
   Acetyl-L-Lysine [cytosol] ⇌ Acetyl-L-Lysine [extracellular]

3026. Diffusion of N(2)-Acetyl-L-Ornithine (MAR09998), EC 3.1.1.4
   N-acetylornithine [cytosol] ⇌ N-acetylornithine [extracellular]

3027. Intra-Cellular Transport of Acetyl-Threonine (MAR09999), EC 3.1.1.4
   Acetyl-Threonine [mitochondria] ⇌ Acetyl-Threonine [cytosol]
   Evidence: PMID 24816252

3028. Extracellular Transport of Acetyl-Threonine (MAR10000), EC 3.1.1.4
   Acetyl-Threonine [cytosol] ⇌ Acetyl-Threonine [extracellular]
   Evidence: PMID 24816252

3029. Transport of Adipic Acid, Diffusion (MAR10001), EC 3.1.1.4
   Adipic Acid [cytosol] ⇌ Adipic Acid [extracellular]
   Evidence: PMID 20086080, 16829065, 19801636, 10446294

3030. Secretion of 2-Hydroxyadipic Acid (MAR10002), EC 3.1.1.4
   2-Hydroxyadipic Acid [cytosol] ⇌ 2-Hydroxyadipic Acid [extracellular]

3031. Transport of Allantoin (MAR10003), EC 3.1.1.4
   allantoin [cytosol] ⇌ allantoin [extracellular]
   MetaNetX MNXR95771

3032. Transport of S-Adenosyl-L-Methionine, Paracellular Transport (MAR10004), EC 3.1.1.4
   SAM [cytosol] ⇌ SAM [extracellular]
   Evidence: PMID 15901349

3033. Secretion of 19-Hydroxyandrost-4-Ene-3, 17-Dione (MAR10005), EC 3.1.2.2
   19-Hydroxyandrost-4-Ene-3,17-Dione [cytosol] ⇌ 19-Hydroxyandrost-4-Ene-3,17-Dione [extracellular]

3034. Transport of Biliverdin (MAR10006), EC 3.1.2.2
   biliverdin [cytosol] + Na+ [cytosol] ⇌ Na+ [extracellular] + biliverdin [extracellular]

3035. (S)-2-Aminobutanoate (MAR10007), EC 3.1.2.2
   (S)-2-aminobutanoate [cytosol] ⇌ (S)-2-aminobutanoate [extracellular]

3036. Transport of N-Acetylmethionine, Extracellular (MAR10008), EC 3.1.4.2
   Na+ [cytosol] + N-acetylmethionine [cytosol] ⇌ Na+ [extracellular] + N-acetylmethionine [extracellular]
   Genes: SLC13A3
   Evidence: PMID 15337171, 21554324

3037. Transport of N-Acetylmethionine, Intracellular (MAR10009), EC 3.5.1.17
   N-acetylmethionine [cytosol] ⇌ N-acetylmethionine [mitochondria]
   Evidence: PMID 15337171, 21554324

3038. Transport of Lithocholate, Intracellular (MAR10012)
   lithocholate [endoplasmic reticulum] ⇌ lithocholate [cytosol]

3039. Transport of Lithocholate, Active Transport (MAR10010), EC 6.3.2.11
   ATP [cytosol] + H2O [cytosol] + lithocholate [cytosol] → ADP [cytosol] + H+ [cytosol] + lithocholate [extracellular] + Pi [cytosol]
   Genes: ABCB11 or ABCC3 or ABCC11
   Evidence: PMID 19498215

3040. Transport of Lithocholate, Sodium Symport (MAR10011)
   lithocholate [cytosol] + Na+ [cytosol] ⇌ lithocholate [extracellular] + Na+ [extracellular]
   Genes: SLC10A1
   Evidence: PMID 19498215

3041. Transport of Lithocholate, Intracellular (MAR10013)
   lithocholate [peroxisome] ⇌ lithocholate [cytosol]

3042. Transport of Deoxycholate (MAR10014)
   3alpha,12alpha-dihydroxy-5beta-cholanate [cytosol] + ATP [cytosol] + H2O [cytosol] → ADP [cytosol] + H+ [cytosol] + Pi [cytosol] + 3alpha,12alpha-dihydroxy-5beta-cholanate [extracellular]
   Genes: ABCB11 or ABCC3 or ABCC11

3043. Transport of 13(S)-HPODE, Active (MAR10016)
   13(S)-HPODE [cytosol] + ATP [cytosol] + H2O [cytosol] → ADP [cytosol] + H+ [cytosol] + Pi [cytosol] + 13(S)-HPODE [extracellular]
   Evidence: PMID 9831619, 5555776, 23104810

3044. Transport of 13(S)-HPODE, Diffusion (MAR10017)
   13(S)-HPODE [cytosol] ⇌ 13(S)-HPODE [extracellular]

3045. Transport of 5(S)-HETE, Active Transport (MAR10018)
   5(S)-HETE [cytosol] + ATP [cytosol] + H2O [cytosol] → ADP [cytosol] + H+ [cytosol] + Pi [cytosol] + 5(S)-HETE [extracellular]
   Evidence: PMID 9831619, 5555776, 23104810

3046. Transport of 5(S)-HETE, Diffusion (MAR10019)
   5(S)-HETE [cytosol] ⇌ 5(S)-HETE [extracellular]

3047. Transport of Taurodeoxycholate (MAR10020)
   ATP [cytosol] + H2O [cytosol] + taurodeoxycholate [cytosol] → ADP [cytosol] + H+ [cytosol] + Pi [cytosol] + taurodeoxycholate [extracellular]
   Genes: ABCB11 or ABCC3 or ABCC11
   Rhea 50081, 50080

3048. Transport of Prostaglandin A2, Intracellular (MAR10032)
   prostaglandin A2 [mitochondria] ⇌ prostaglandin A2 [cytosol]

3049. Transport of Prostaglandin A2, Intracellular (MAR10133)
   prostaglandin A2 [endoplasmic reticulum] ⇌ prostaglandin A2 [cytosol]

3050. Transport of Lipoxin A4, Proton Symport (MAR10136)
   H+ [cytosol] + lipoxin A4 [cytosol] ⇌ H+ [extracellular] + lipoxin A4 [extracellular]
   Evidence: PMID 7810593

3051. Transport of Lipoxin B4, Proton Symport (MAR10137)
   H+ [cytosol] + lipoxin B4 [cytosol] ⇌ H+ [extracellular] + lipoxin B4 [extracellular]
   Evidence: PMID 7810593